Starch and sucrose metabolism in Escherichia coli 96 0107
Subsystem of AGORA2 Escherichia coli 96 0107, a genome-scale metabolic model of Escherichia coli 96 0107, version 2.01. It holds 27 reactions and 28 genes.

1. 1,4-beta-D-Glucan glucohydrolase (BGLA), EC 3.2.1.21
   cellobiose + H2O -> 2 D-glucose  (cytosol)
   Genes: WP_000871478.1

2. beta-glucosidase (methyl-alpha-D-glucoside) (MADGBG), EC 3.2.1.21
   H2O + alpha-Methyl-D-glucoside <-> D-glucose + methanol  (cytosol)
   Genes: WP_000871478.1

3. beta-glucosidase (MBDGBG), EC 3.2.1.21
   H2O + beta-Methylglucoside <-> D-glucose + methanol  (cytosol)
   Genes: WP_000871478.1

4. Maltose phosphorylase (MLTP4), EC 2.4.1.8
   Maltose + phosphate <-> beta D-Glucose 1-phosphate + D-glucose  (cytosol)
   Genes: BD89_RS15140 and BD89_RS15140

5. alpha,alpha-Trehalose:orthophosphate beta-D-glucosyltransferase (TREGLUDR2), EC 2.4.1.64
   phosphate + Trehalose <-> beta D-Glucose 1-phosphate + D-glucose  (cytosol)
   Genes: BD89_RS15140 and BD89_RS15140

6. Sucrose:sucrose 1F-beta-D-fructosyltransferase (S1FBFRCTSLT)
   2 Sucrose <-> 1F-beta-D-Fructosylsucrose + D-glucose  (cytosol)
   Genes: BD89_RS18575 or WP_001301736.1

7. beta-glucoside kinase, cellobiose kinase (CELLBK)
   ATP + cellobiose -> 6-Phospho-beta-D-glucosyl-(1,4)-D-glucose + ADP + H+  (cytosol)
   Genes: WP_001116570.1 or BD89_RS16920

8. glycogen synthase (ADPGlc) (GLCS1), EC 2.4.1.21
   ADP alpha-D-glucoside(2-) -> ADP + Glycogen + H+  (cytosol)
   Genes: BD89_RS04575

9. glycogen phosphorylase (GLCP)
   Glycogen + phosphate -> D-Glucose 1-phosphate  (cytosol)
   Genes: BD89_RS04650 or (WP_000993447.1 or BD89_RS04580 or WP_000081903.1)

10. 3 phospho D glyceroyl phosphate alpha D glucose 1 phosphate 6 phosphotransferase (G16BPSi)
   3-Phospho-D-glyceroyl phosphate + D-Glucose 1-phosphate -> 3-Phospho-D-glycerate + Alpha-D-Glucose 1,6-bisphosphate  (cytosol)
   Genes: BD89_RS01855

11. D Glucose 1 phosphate D glucose 1 phosphate 6 phosphotransferase irreversible (G1PPTi)
   2 D-Glucose 1-phosphate + H+ -> Alpha-D-Glucose 1,6-bisphosphate + D-glucose  (cytosol)
   Genes: WP_001301733.1

12. Maltodextrin phosphorylase (maltopentaose) (MLTP1), EC 2.4.1.1
   maltopentaose + phosphate <-> D-Glucose 1-phosphate + Maltotetraose  (cytosol)
   Genes: BD89_RS04650

13. Maltodextrin phosphorylase (maltohexaose) (MLTP2), EC 2.4.1.1
   Maltohexaose + phosphate <-> D-Glucose 1-phosphate + maltopentaose  (cytosol)
   Genes: BD89_RS04650

14. Maltodextrin phosphorylase (maltoheptaose) (MLTP3), EC 2.4.1.1
   maltoheptaose + phosphate <-> D-Glucose 1-phosphate + Maltohexaose  (cytosol)
   Genes: BD89_RS04650

15. Amylomaltase (maltohexaose) (AMALT4), EC 2.4.1.25
   Maltose + Maltohexaose -> D-glucose + maltoheptaose  (cytosol)
   Genes: BD89_RS04655

16. Amylomaltase (maltopentaose) (AMALT3), EC 2.4.1.25
   Maltose + maltopentaose -> D-glucose + Maltohexaose  (cytosol)
   Genes: BD89_RS04655

17. Amylomaltase (maltotetraose) (AMALT2), EC 2.4.1.25
   Maltose + Maltotetraose -> D-glucose + maltopentaose  (cytosol)
   Genes: BD89_RS04655

18. maltose-6-phosphate hydrolase (MALT6PH), EC 3.2.1.122
   H2O + Maltose 6-phosphate -> D-Glucose 6-phosphate + D-glucose  (cytosol)
   Genes: BD89_RS02955

19. alpha,alpha-trehalose-phosphate synthase (UDP-forming) (TRE6PS), EC 2.4.1.15
   D-Glucose 6-phosphate + UDPglucose -> H+ + alpha,alpha-Trehalose 6-phosphate + UDP  (cytosol)
   Genes: BD89_RS12375

20. trehalose-6-phosphate hydrolase (TRE6PH), EC 3.2.1.93
   H2O + alpha,alpha-Trehalose 6-phosphate -> D-Glucose 6-phosphate + D-glucose  (cytosol)
   Genes: BD89_RS00215

21. trehalose-phosphatase (TRE6PP), EC 3.1.3.12
   H2O + alpha,alpha-Trehalose 6-phosphate -> phosphate + Trehalose  (cytosol)
   Genes: BD89_RS12370

22. maltose trehalose isomerase (MTI), EC 5.4.99.16
   Trehalose <-> Maltose  (cytosol)
   Genes: WP_000064252.1 or BD89_RS06945

23. Amylomaltase (maltotriose) (AMALT1), EC 2.4.1.25
   Maltose + maltotriose -> D-glucose + Maltotetraose  (cytosol)
   Genes: BD89_RS04655

24. Alpha-Glucosidase (MALT), EC 3.2.1.20
   H2O + Maltose -> 2 D-glucose  (cytosol)
   Genes: (WP_000695517.1 or WP_000380861.1) or BD89_RS21360

25. maltose O-acetyltransferase (MALTATr), EC 2.3.1.79
   Acetyl-CoA + Maltose <-> Acetyl-maltose + CoA  (cytosol)
   Genes: WP_000102553.1 or BD89_RS21065

26. Alpha, Alpha-Trehalase (TREH), EC 3.2.1.28
   H2O + Trehalose -> 2 D-glucose  (cytosol)
   Genes: WP_000934216.1 or BD89_RS03950

27. UDPglucose Pyrophosphohydrolase (UDPGP), EC 3.6.1.45, 3.6.1.8, 3.6.1.9
   H2O + UDPglucose -> D-Glucose 1-phosphate + 2 H+ + UMP  (cytosol)
   Genes: BD89_RS20960